Biosynthesis of unsaturated fatty acids in Sanguibacter keddieii (strain ATCC 51767 / DSM 10542 / NCFB 3025 / ST-74)
Subsystem of Path2Models BMID000000141078, a genome-scale metabolic model of Sanguibacter keddieii (strain ATCC 51767 / DSM 10542 / NCFB 3025 / ST-74). It holds 10 reactions and 10 genes.
The model assigns no subsystems; reactions are grouped by the KEGG pathway of their KEGG reaction, so a group may be only a fragment of its pathway. Arrows are two-way because the pipeline did not curate directions.

reaction | equation | compartment | EC | gene rule | PMID
MNXR1839_i: R07765 | H(+) + NADH(2-) + (2E)-Octadecenoyl-[acp] <-> Octadecanoyl-[acyl-carrier protein] + NAD(+) | intracellular | 1.3.1.93 | Sked_21770 | -
MNXR36453_i: R07762 | CO(2) + 3-Oxostearoyl-[acp] + holo-[acyl-carrier protein] <-> carboxyacetyl-[acyl-carrier protein] + palmitoyl-[acyl-carrier protein] | intracellular | 2.3.1.179, 2.3.1.199, 2.3.1.41 | Sked_14080 | -
MNXR192_i: R07763 | H(+) + 3-Oxostearoyl-[acp] + NADPH <-> 3-Hydroxyoctadecanoyl-[acp] + NADP(+) | intracellular | 1.1.1.100 | Sked_21780 or Sked_34960 | -
MNXR60504_i: R07759 | H(+) + 3-oxooctadecanoyl-CoA(4-) + NADPH <-> 3-hydroxyoctadecanoyl-CoA(4-) + NADP(+) | intracellular | 1.1.1.-, 1.1.1.211, 1.1.1.330 | Sked_21780 or Sked_34960 | -
MNXR60587_i: R07950 | FAD + (6Z,9Z,12Z,15Z,18Z)-Tetracosapentaenoyl-CoA <-> FADH2 + (2E,6Z,9Z,12Z,15Z,18Z)-Tetracosahexa-2,6,9,12,15,18-enoyl-CoA | intracellular | 1.3.3.6 | Sked_34870 | -
MNXR1990_i: Stearoyl-CoA hydrolase | H2O + stearoyl-CoA(4-) <-> H(+) + CoA + stearate | intracellular | 3.1.2.2, 3.1.2.20 | Sked_24660 | -
MNXR1988_i: Palmitoyl-CoA hydrolase | H2O + palmitoyl-CoA <-> H(+) + palmitate + CoA | intracellular | 3.1.2.2, 3.1.2.22 | Sked_24660 or Sked_15760 or Sked_17930 or Sked_24290 | -
MNXR60578_i: R07934 | FAD + (6Z,9Z,12Z,15Z,18Z,21Z)-Tetracosahexaenoyl-CoA <-> FADH2 + (2E,6Z,9Z,12Z,15Z,18Z,21Z)-Tetracosahepta-2,6,9,12,15,18,21-enoyl- CoA | intracellular | 1.3.3.6 | Sked_34870 | -
MNXR14994_i: steroyl-CoA,hydrogen-donor:oxygen oxidoreductase | 2 H(+) + 2 ferrocytochrome b5 + stearoyl-CoA(4-) + dioxygen <-> 2 ferricytochrome b5 + 2 H2O + oleoyl-CoA(4-) | intracellular | 1.14.19.1 | MetaCyc_GHD3_3039_MONOMER | -
MNXR1991_i: Oleoyl-CoA hydrolase | H2O + oleoyl-CoA(4-) <-> H(+) + CoA + oleate | intracellular | 3.1.2.-, 3.1.2.2, 3.1.2.20 | Sked_24660 | -